EMBL GEMs Pediococcus acidilactici ZPA017: Arginine and proline metabolism
Organism: Pediococcus acidilactici ZPA017
7 reactions and 6 genes.
The model file names no subsystems; reactions are grouped by the subsystem or pathway that their identifiers have in BiGG, VMH, KEGG or MetaCyc, so a group may be only a fragment of its pathway.

1. Carbamoyl-phosphate synthase (glutamine-hydrolysing) (CBPS), EC 6.3.5.5
   2 ATP + L-Glutamine + H2O + Bicarbonate => 2 ADP + Carbamoyl phosphate + L-Glutamate + 2 H+ + Phosphate  (cytosol)
   Genes: I6H64_RS07370 [WP_002830099_1] and WP_070366633.1

2. Ornithine carbamoyltransferase (OCBT), EC 2.1.3.3
   Carbamoyl phosphate + Ornithine <=> L-Citrulline + H+ + Phosphate  (cytosol)
   Genes: argF [WP_005918696_1] or ptcA [WP_008841688_1]

3. Ornithine transaminase (ORNTA), EC 2.6.1.13
   2-Oxoglutarate + Ornithine => L-Glutamate + L-Glutamate 5-semialdehyde  (cytosol)

4. L-glutamate 5-semialdehyde dehydratase (spontaneous) (G5SADs)
   L-Glutamate 5-semialdehyde => 1-Pyrroline-5-carboxylate + H+ + H2O  (cytosol)
   Genes: none (spontaneous)

5. Pyrroline-5-carboxylate reductase (P5CR), EC 1.5.1.2
   1-Pyrroline-5-carboxylate + 2 H+ + NADPH => NADP+ + L-Proline  (cytosol)
   Genes: proC [WP_056985073_1]

6. Succinate-semialdehyde dehydrogenase (NAD) (SSALx), EC 1.2.1.24
   H2O + NAD+ + Succinic semialdehyde => 2 H+ + NADH + Succinate  (cytosol)
   Genes: I6H64_RS09095 [WP_002832634_1]

7. Succinate-semialdehyde dehydrogenase (NADP) (SSALy), EC 1.2.1.79
   H2O + NADP+ + Succinic semialdehyde => 2 H+ + NADPH + Succinate  (cytosol)
   Genes: I6H64_RS09095 [WP_002832634_1]

Genes: I6H64_RS07370, WP_070366633.1, argF, ptcA, proC, I6H64_RS09095